One subsystem of model_iRV930 (hongzhonglu/AlphaGEM), a genome-scale metabolic model of an organism or community that the file does not name: 34 reactions and 39 genes.

1. CTP+Phosphatidate<=>Diphosphate+CDP-diacylglycerol, EC 2.7.7.41
   CTP + Phosphatidate <=> Diphosphate + CDP-diacylglycerol  (mitochondrial)
   Genes: CDS1 or PTH1
   KEGG R01799

2. CDP-diacylglycerol+sn-Glycerol3-phosphate<=>CMP+Phosphatidylglycerophosphate, EC 2.7.8.5
   sn-Glycerol 3-phosphate + CDP-diacylglycerol <=> Phosphatidylglycerophosphate + CMP  (mitochondrial)
   Genes: PEL1
   KEGG R01801

3. Phosphatidylglycerophosphate+H2O<=>Phosphatidylglycerol+Orthophosphate, EC 3.1.3.27
   H2O + Phosphatidylglycerophosphate <=> Orthophosphate + Phosphatidylglycerol  (mitochondrial)
   Genes: CAALFM_C601340CA
   KEGG R02029

4. Phosphatidylglycerol+CDP-diacylglycerol<=>Cardiolipin+CMP, EC 2.7.8.41
   Phosphatidylglycerol + CDP-diacylglycerol <=> CMP + Cardiolipin  (mitochondrial)
   Genes: CAALFM_C100100CA
   KEGG R02030

5. sn-Glycerol3-phosphate+FAD<=>Glyceronephosphate+FADH2, EC 1.1.5.3
   FAD + sn-Glycerol 3-phosphate <=> FADH2 + Glycerone phosphate  (mitochondrial)
   Genes: GUT2
   KEGG R00848

6. sn-Glycerol3-phosphate+NAD+<=>Glyceronephosphate+NADH+H+, EC 1.1.1.8
   NAD+ + sn-Glycerol 3-phosphate <=> H+ + NADH + Glycerone phosphate  (mitochondrial)
   Genes: GPD1 or GPD2
   KEGG R00842

7. 1-Acyl-sn-glycero-3-phosphocholine+H2O<=>sn-Glycero-3-phosphocholine+Fattyacid, EC 3.1.1.5
   1-Acyl-sn-glycero-3-phosphocholine + H2O <=> sn-Glycero-3-phosphocholine + Fatty acid  (CYTOPLASM)
   Genes: PLB1 or PLB3 or PLB4.5 or PLB2 or PLB5 or NTE1 or SPO1
   KEGG R02746

8. 1-Acyl-sn-glycero-3-phosphoethanolamine+H2O<=>Fattyacid+sn-Glycero-3-phosphoethanolamine, EC 3.1.1.5
   1-Acyl-sn-glycero-3-phosphoethanolamine + H2O <=> sn-Glycero-3-phosphoethanolamine + Fatty acid  (CYTOPLASM)
   Genes: PLB1 or NTE1 or PLB2 or SPO1 or PLB5 or PLB4.5 or PLB3
   KEGG R03416

9. sn-Glycero-3-phosphoethanolamine+H2O=>Ethanolamine+sn-Glycerol3-phosphate, EC 3.1.4.46
   sn-Glycero-3-phosphoethanolamine + H2O => Ethanolamine + sn-Glycerol 3-phosphate  (CYTOPLASM)
   KEGG R01470

10. sn-Glycerol3-phosphate+Acyl-CoA<=>1-Acyl-sn-glycerol3-phosphate+CoA, EC 2.3.1.15
   Acyl-CoA + sn-Glycerol 3-phosphate <=> CoA + 1-Acyl-sn-glycerol 3-phosphate  (CYTOPLASM)
   Genes: SCT1 or SCT2
   KEGG R00851

11. 1-Acyl-sn-glycerol3-phosphate+NADP+<=>Acylglyceronephosphate+NADPH+H+, EC 1.1.1.101
   NADP+ + 1-Acyl-sn-glycerol 3-phosphate <=> NADPH + H+ + Acylglycerone phosphate  (CYTOPLASM)
   Genes: AYR2 or CAALFM_C304350CA or AYR1
   KEGG R02756

12. Acyl-CoA+Glyceronephosphate<=>CoA+Acylglyceronephosphate, EC 2.3.1.42
   Acyl-CoA + Glycerone phosphate <=> CoA + Acylglycerone phosphate  (CYTOPLASM)
   Genes: SCT1 or SCT2
   KEGG R01013

13. 1-Acyl-sn-glycerol3-phosphate+Acyl-CoA=>Phosphatidate+CoA, EC 2.3.1.51
   Acyl-CoA + 1-Acyl-sn-glycerol 3-phosphate => CoA + Phosphatidate  (CYTOPLASM)
   Genes: LPT1 or SLC1
   KEGG R02241

14. Phosphatidate+H2O=>1,2-Diacyl-sn-glycerol+Orthophosphate, EC 3.1.3.81
   Phosphatidate + H2O => Orthophosphate + 1,2-Diacyl-sn-glycerol  (CYTOPLASM)
   Genes: DPP2 or DPP3 or DPP1
   KEGG R02239

15. CDP-ethanolamine+1,2-Diacyl-sn-glycerol=>CMP+Phosphatidylethanolamine, EC 2.7.8.1
   CDP-ethanolamine + 1,2-Diacyl-sn-glycerol => Phosphatidylethanolamine + CMP  (CYTOPLASM)
   Genes: CAALFM_C702690CA
   KEGG R02057

16. Phosphatidylethanolamine+CoA<=>1-Acyl-sn-glycero-3-phosphoethanolamine+Acyl-CoA, EC 2.3.1.23
   Phosphatidylethanolamine + CoA <=> 1-Acyl-sn-glycero-3-phosphoethanolamine + Acyl-CoA  (CYTOPLASM)
   Genes: LPT1 or TAZ1
   KEGG R04480

17. Acyl-CoA+1-Acyl-sn-glycero-3-phosphocholine<=>CoA+Phosphatidylcholine, EC 2.3.1.23
   Acyl-CoA + 1-Acyl-sn-glycero-3-phosphocholine <=> CoA + H+ + Phosphatidylcholine  (CYTOPLASM)
   Genes: LPT1 or TAZ1
   KEGG R01318

18. Phosphatidylcholine+H2O=>Phosphatidate+Choline, EC 3.1.4.4
   H+ + Phosphatidylcholine + H2O => Choline + Phosphatidate  (CYTOPLASM)
   Genes: PLD1
   KEGG R01310

19. ATP+Choline=>ADP+Cholinephosphate, EC 2.7.1.32
   Choline + ATP => ADP + Choline phosphate  (CYTOPLASM)
   Genes: CAALFM_C305300CA
   KEGG R01021

20. CTP+Cholinephosphate=>Diphosphate+CDP-choline, EC 2.7.7.15
   Choline phosphate + CTP => H+ + CDP-choline + Diphosphate  (CYTOPLASM)
   Genes: PCT1
   KEGG R01890

21. CDP-choline+1,2-Diacyl-sn-glycerol=>CMP+Phosphatidylcholine, EC 2.7.8.2
   CDP-choline + 1,2-Diacyl-sn-glycerol => CMP + Phosphatidylcholine  (CYTOPLASM)
   Genes: CAALFM_C702690CA
   KEGG R01321

22. S-Adenosyl-L-methionine+Phosphatidyl-N-dimethylethanolamine<=>S-Adenosyl-L-homocysteine+Phosphatidylcholine, EC 2.1.1.16
   S-Adenosyl-L-methionine + Phosphatidyl-N-dimethylethanolamine <=> Phosphatidylcholine + S-Adenosyl-L-homocysteine  (CYTOPLASM)
   KEGG R01320

23. S-Adenosyl-L-methionine+Phosphatidyl-N-methylethanolamine<=>S-Adenosyl-L-homocysteine+Phosphatidyl-N-dimethylethanolamine, EC 2.1.1.16
   S-Adenosyl-L-methionine + Phosphatidyl-N-methylethanolamine <=> Phosphatidyl-N-dimethylethanolamine + S-Adenosyl-L-homocysteine  (CYTOPLASM)
   KEGG R03424

24. S-Adenosyl-L-methionine+Phosphatidylethanolamine<=>S-Adenosyl-L-homocysteine+Phosphatidyl-N-methylethanolamine, EC 2.1.1.17
   Phosphatidylethanolamine + S-Adenosyl-L-methionine <=> Phosphatidyl-N-methylethanolamine + S-Adenosyl-L-homocysteine  (CYTOPLASM)
   Genes: CHO2 or OPI3
   KEGG R02056

25. CTP+Phosphatidate<=>Diphosphate+CDP-diacylglycerol, EC 2.7.7.41
   Phosphatidate + CTP <=> CDP-diacylglycerol + Diphosphate  (CYTOPLASM)
   Genes: PTH1 or CDS1
   KEGG R01799

26. CDP-diacylglycerol+myo-Inositol<=>CMP+1-Phosphatidyl-D-myo-inositol, EC 2.7.8.11
   CDP-diacylglycerol + myo-Inositol <=> 1-Phosphatidyl-D-myo-inositol + CMP  (CYTOPLASM)
   Genes: CAALFM_C405210WA
   KEGG R01802

27. CDP-diacylglycerol+L-Serine<=>CMP+Phosphatidylserine, EC 2.7.8.8
   L-Serine + CDP-diacylglycerol <=> Phosphatidylserine + CMP  (CYTOPLASM)
   Genes: CHO1
   KEGG R01800

28. Phosphatidylserine<=>Phosphatidylethanolamine+CO2, EC 4.1.1.65
   Phosphatidylserine <=> Phosphatidylethanolamine + CO2  (CYTOPLASM)
   Genes: PSD2 or PSD1
   KEGG R02055

29. Phosphatidylethanolamine+H2O=>Ethanolamine+Phosphatidate, EC 3.1.4.4
   Phosphatidylethanolamine + H2O => Phosphatidate + Ethanolamine  (CYTOPLASM)
   Genes: PLD1
   KEGG R02051

30. ATP+Ethanolamine=>ADP+Ethanolaminephosphate, EC 2.7.1.82
   ATP + Ethanolamine => ADP + Ethanolamine phosphate  (CYTOPLASM)
   Genes: CAALFM_C701320WA
   KEGG R01468

31. CTP+Ethanolaminephosphate=>Diphosphate+CDP-ethanolamine, EC 2.7.7.14
   Ethanolamine phosphate + CTP => CDP-ethanolamine + Diphosphate  (CYTOPLASM)
   Genes: MUQ1
   KEGG R02038

32. CTP+1,2-Diacyl-sn-glycerol=>CDP+Phosphatidate, EC 2.7.1.174
   1,2-Diacyl-sn-glycerol + CTP => CDP + Phosphatidate  (CYTOPLASM)
   Genes: CAALFM_C200790CA
   KEGG R09944

33. sn-Glycerol3-phosphate+NAD+<=>Glyceronephosphate+NADH+H+, EC 1.1.1.8, 1.1.1.94
   NAD+ + sn-Glycerol 3-phosphate <=> Glycerone phosphate + NADH + H+  (CYTOPLASM)
   Genes: GPD1 or GPD2
   KEGG R00842

34. sn-Glycero-3-phosphocholine+H2O=>Choline+sn-Glycerol3-phosphate, EC 3.1.4.46
   sn-Glycero-3-phosphocholine + H2O => Choline + sn-Glycerol 3-phosphate  (CYTOPLASM)
   KEGG R01030

Genes: DPP2, DPP3, DPP1, CAALFM_C702690CA, PLD1, LPT1, TAZ1, PEL1, PTH1, CDS1, AYR2, CAALFM_C304350CA, AYR1, PCT1, CAALFM_C200790CA, PLB1, NTE1, PLB2, SPO1, PLB5, PLB4.5, PLB3, SCT1, SCT2, GUT2, PSD2, PSD1, CAALFM_C305300CA, CAALFM_C601340CA, CAALFM_C100100CA, CAALFM_C701320WA, CAALFM_C405210WA, MUQ1, GPD1, GPD2, CHO2, OPI3, CHO1, SLC1

Subsystem: Glycerophospholipid metabolism